Pyruvate metabolism in an organism or community that the file does not name
Subsystem of lane821s003041_shovill (franciscozorrilla/soil_auxo), a genome-scale metabolic model of an organism or community that the file does not name. It holds 8 reactions and 9 genes.
The model file names no subsystems; reactions are grouped by the subsystem or pathway that their identifiers have in BiGG, VMH, KEGG or MetaCyc, so a group may be only a fragment of its pathway.

reaction | equation | compartment | EC | gene rule | PMID
ACS: Acetyl-CoA synthetase | Acetate + ATP + CoA => Acetyl-CoA + AMP + Diphosphate | cytosol | 6.2.1.1 | contig00002_73 | -
ACALD: Acetaldehyde dehydrogenase (acetylating) | Acetaldehyde + CoA + NAD+ <=> Acetyl-CoA + H+ + NADH | cytosol | 1.2.1.10 | contig00008_189 or contig00010_114 or contig00019_49 or contig00025_14 | -
SUCOAACTr: Succinyl-CoA:acetate CoA transferase | Acetate + Succinyl-CoA <=> Acetyl-CoA + Succinate | cytosol | 2.8.3.18 | contig00009_175 | -
ALCD22_L: Alcohol dehydrogenase (L-lactaldehyde) | L-Lactaldehyde + NAD+ <=> H+ + Methylglyoxal + NADH | cytosol | 1.1.1.21, 1.1.1.6, 1.1.1.78 | - | -
ALCD2x: Alcohol dehydrogenase (ethanol) | Ethanol + NAD+ <=> Acetaldehyde + H+ + NADH | cytosol | 1.1.1.1, 1.1.1.71 | contig00002_82 or contig00025_14 | -
LacR: Lactate racemase | L-Lactate <=> D-Lactate | cytosol | 5.1.2.1 | - | -
NAabcO: Sodium transport out via ABC system | ATP [cytosol] + H2O [cytosol] + Sodium [cytosol] => ADP [cytosol] + H+ [cytosol] + Sodium [extracellular space] + Phosphate [cytosol] | several | 3.6.3.15, 3.6.3.7 | contig00017_81 | -
OAADC: Oxaloacetate decarboxylase | H+ + Oxaloacetate => CO2 + Pyruvate | cytosol | 1.1.1.38, 1.1.1.40, 4.1.1.3 | contig00009_102 | -

Genes: contig00008_189, contig00010_114, contig00019_49, contig00025_14, contig00002_73, contig00002_82, contig00017_81, contig00009_102, contig00009_175